Inorganic Ion Transport and Metabolism in an organism or community that the file does not name
Subsystem of bin50.mdl (vicru93/Community-scale-metabolic-modelling-in-AD), a genome-scale metabolic model of an organism or community that the file does not name. It holds 5 reactions and 15 genes.
The model file names no subsystems; reactions are grouped by the subsystem or pathway that their identifiers have in BiGG, VMH, KEGG or MetaCyc, so a group may be only a fragment of its pathway.

reaction | equation | compartment | EC | gene rule | PMID
arsenate reductase | 2 GSH + H+ + Arsenate <-> H2O + Oxidized glutathione + Arsenite | cytosol | - | bin50_SPAdes_re-assembly_contigs.fa_assembly.RAST.CDS.1163_mRNA and bin50_SPAdes_re-assembly_contigs.fa_assembly.RAST.CDS.1163 | -
phosphate-transporting ATPase | H2O [cytosol] + ATP [cytosol] + Phosphate [extracellular space] -> ADP [cytosol] + 2 Phosphate [cytosol] + H+ [cytosol] | several | 3.6.3.27, 7.3.2.1 | bin50_SPAdes_re-assembly_contigs.fa_assembly.RAST.CDS.292 and bin50_SPAdes_re-assembly_contigs.fa_assembly.RAST.CDS.296 and bin50_SPAdes_re-assembly_contigs.fa_assembly.RAST.CDS.294 and bin50_SPAdes_re-assembly_contigs.fa_assembly.RAST.CDS.292_mRNA and bin50_SPAdes_re-assembly_contigs.fa_assembly.RAST.CDS.295 and bin50_SPAdes_re-assembly_contigs.fa_assembly.RAST.CDS.294_mRNA and bin50_SPAdes_re-assembly_contigs.fa_assembly.RAST.CDS.293 and bin50_SPAdes_re-assembly_contigs.fa_assembly.RAST.CDS.295_mRNA and bin50_SPAdes_re-assembly_contigs.fa_assembly.RAST.CDS.296_mRNA and bin50_SPAdes_re-assembly_contigs.fa_assembly.RAST.CDS.293_mRNA | -
Mercury (Hg+2) ABC transporter (periplasm) | H2O [cytosol] + ATP [cytosol] + Hg2+ [cytosol] -> ADP [cytosol] + Phosphate [cytosol] + H+ [cytosol] + Hg2+ [extracellular space] | several | - | bin50_SPAdes_re-assembly_contigs.fa_assembly.RAST.CDS.14 and bin50_SPAdes_re-assembly_contigs.fa_assembly.RAST.CDS.15 and bin50_SPAdes_re-assembly_contigs.fa_assembly.RAST.CDS.607 | -
ATP phosphohydrolase (ferric-ion-transporting) | H2O [cytosol] + ATP [cytosol] + fe3 [extracellular space] -> ADP [cytosol] + Phosphate [cytosol] + H+ [cytosol] + fe3 [cytosol] | several | 3.6.3.30 | - | -
enterobactin Fe(III) binding (spontaneous) | Enterobactin + fe3 <-> Fe-enterochlin | extracellular space | - | - | -